Pyrimidine metabolism in an organism or community that the file does not name
Subsystem of SRR9205930.asm1 (Gibbons-Lab/2021_microbiome_course_data), a genome-scale metabolic model of an organism or community that the file does not name. It holds 17 reactions and 5 genes.
The model file names no subsystems; reactions are grouped by the subsystem or pathway that their identifiers have in BiGG, VMH, KEGG or MetaCyc, so a group may be only a fragment of its pathway.

1. DATP:cytidine 5'-phosphotransferase (DATCY), EC 2.7.1.48
   Cytidine + DATP => CMP + DADP + H+  (cytosol)
   Genes: k141_52_263
   KEGG R01548; MetaNetX MNXR97172

2. DATP:uridine 5'-phosphotransferase (DATUP), EC 2.7.1.48
   DATP + Uridine => DADP + H+ + UMP  (cytosol)
   Genes: k141_52_263
   KEGG R01549; MetaNetX MNXR97177

3. DCMP deaminase (DCMPDA), EC 3.5.4.12
   DCMP + H2O + H+ => DUMP + Ammonium  (cytosol)
   Genes: k141_62_117
   Rhea 22924, 22925; KEGG R01663; MetaNetX MNXR97185

4. DCTP:cytidine 5'-phosphotransferase (DCTCP), EC 2.7.1.48
   Cytidine + DCTP => CMP + DCDP + H+  (cytosol)
   Genes: k141_52_263
   KEGG R02371; MetaNetX MNXR97200

5. DCTP:uridine 5'-phosphotransferase (DCTUP), EC 2.7.1.48
   DCTP + Uridine => DCDP + H+ + UMP  (cytosol)
   Genes: k141_52_263
   KEGG R02327; MetaNetX MNXR97206

6. DGTP:cytidine 5'-phosphotransferase (DGTCY), EC 2.7.1.48
   Cytidine + DGTP => CMP + DGDP + H+  (cytosol)
   Genes: k141_52_263
   KEGG R02091; MetaNetX MNXR97326

7. DGTP:uridine 5'-phosphotransferase (DGTUP), EC 2.7.1.48
   DGTP + Uridine => DGDP + H+ + UMP  (cytosol)
   Genes: k141_52_263
   KEGG R01880; MetaNetX MNXR97351

8. Dihydropyrimidinase (DHPD), EC 3.5.2.2
   5,6-dihydrouracil + H2O => N-Carbamoyl-beta-alanine + H+  (cytosol)
   Genes: k141_21_45
   Rhea 16121, 16122; KEGG R02269; MetaNetX MNXR97432

9. DTTP:cytidine 5'-phosphotransferase (DTTGY), EC 2.7.1.48
   Cytidine + DTTP => CMP + DTDP + H+  (cytosol)
   Genes: k141_52_263
   KEGG R02096; MetaNetX MNXR97808

10. DTTP:uridine 5'-phosphotransferase (DTTUP), EC 2.7.1.48
   DTTP + Uridine => DTDP + H+ + UMP  (cytosol)
   Genes: k141_52_263
   KEGG R02097; MetaNetX MNXR97811

11. DUTP:cytidine 5'-phosphotransferase (DUTCP), EC 2.7.1.48
   Cytidine + DUTP <=> CMP + DUDP + H+  (cytosol)
   Genes: k141_52_263
   KEGG R02372; MetaNetX MNXR97821

12. DUTP:uridine 5'-phosphotransferase (DUTUP), EC 2.7.1.48
   DUTP + Uridine => DUDP + H+ + UMP  (cytosol)
   Genes: k141_52_263
   KEGG R02332; MetaNetX MNXR97823

13. UTP:cytidine 5'-phosphotransferase (UTCY), EC 2.7.1.48
   Cytidine + UTP => CMP + H+ + UDP  (cytosol)
   Genes: k141_52_263
   KEGG R00516; MetaNetX MNXR105173

14. UTP:uridine 5'-phosphotransferase (UTUP), EC 2.7.1.48
   Uridine + UTP => H+ + UDP + UMP  (cytosol)
   Genes: k141_52_263
   KEGG R00967; MetaNetX MNXR105177

15. ITP:cytidine 5'-phosphotransferase (ITCY), EC 2.7.1.48
   Cytidine + ITP => CMP + H+ + IDP  (cytosol)
   Genes: k141_33_32 or k141_52_263
   KEGG R00962; MetaNetX MNXR100885

16. Pyruvate kinase(5) (PYK5), EC 2.7.1.40
   H+ + IDP + Phosphoenolpyruvate => ITP + Pyruvate  (cytosol)
   Genes: k141_8_57
   KEGG R00724; MetaNetX MNXR103374

17. Uridine kinase (ITP:Uridine) (URIK3), EC 2.7.1.48
   ITP + Uridine => H+ + IDP + UMP  (cytosol)
   Genes: k141_33_32 or k141_52_263
   KEGG R00970; MetaNetX MNXR105164

Genes: k141_52_263, k141_62_117, k141_21_45, k141_33_32, k141_8_57